# Sulfur cycle - Pseudodesulfovibrio mercurii
KEGG pathway ddn01320
Organism: Pseudodesulfovibrio mercurii (Prokaryotes > Bacteria > Thermodesulfobacteriota > Pseudodesulfovibrio)
Genes are placed on KEGG's reference pathway by orthology. The organism may not use every step.
Only part of this genome's gene assignments is listed here.
Class: Pathway map

## Dissimilatory sulfate reduction, sulfate => H2S (module M00596, partly present)
1) Sulfate => Adenylyl sulfate. ATP + Sulfate <=> Diphosphate + Adenylyl sulfate (R00529, EC 2.7.7.4). Catalysed by sulfate adenylyltransferase: DND132_0082, DND132_2642.
2) Adenylyl sulfate => Sulfite. AMP + Sulfite + FAD <=> Adenylyl sulfate + FADH2 (R08553, EC 1.8.99.2). Catalysed by adenylylsulfate reductase, subunit A: DND132_2644; adenylylsulfate reductase, subunit B: DND132_2643.
3) Sulfite => Protein-trisulfide. Protein-trisulfide + NAD+ + 3 H2O <=> Protein dithiol + Sulfite + NADH + H+ (R00861, EC 1.8.1.22). Catalysed by dissimilatory sulfite reductase alpha subunit: DND132_2809; dissimilatory sulfite reductase beta subunit: DND132_2810.
4) Protein-trisulfide => Hydrogen sulfide. Hydrogen sulfide + Protein dithiol + 2 p-Benzoquinone <=> Protein-trisulfide + 2 Hydroquinone (R13227, EC 1.8.5.10). Catalysed by [DsrC]-trisulfide reductase subunit M: DND132_1831; [DsrC]-trisulfide reductase subunit K: DND132_1832.

## Assimilatory sulfate reduction, sulfate => H2S (module M00176, partly present)
1) Sulfate => Adenylyl sulfate. Reaction R00529 (DND132_0082, DND132_2642), as in step 1 of module M00596.
2) Adenylyl sulfate => 3'-Phosphoadenylyl sulfate. ATP + Adenylyl sulfate <=> ADP + 3'-Phosphoadenylyl sulfate (R00509, EC 2.7.1.25). Catalysed by adenylylsulfate kinase: DND132_0613.
3) 3'-Phosphoadenylyl sulfate => Sulfite. Thioredoxin + 3'-Phosphoadenylyl sulfate <=> Thioredoxin disulfide + Sulfite + Adenosine 3',5'-bisphosphate (R02021, EC 1.8.4.8). Catalysed by phosphoadenosine phosphosulfate reductase: DND132_2991.
4) Sulfite => Hydrogen sulfide. Reaction R00858 or R00859.

## Further reactions
- Thiosulfate => Tetrathionate. 2 Thiosulfate + 2 Ferricytochrome c <=> Tetrathionate + 2 Ferrocytochrome c (R00029, EC 1.8.2.2). Catalysed by thiosulfate dehydrogenase: DND132_2108.
- Hydrogen sulfide => L-Cysteine. O-Acetyl-L-serine + Hydrogen sulfide <=> L-Cysteine + Acetate (R00897, EC 2.5.1.47). Catalysed by cysteine synthase: DND132_0391, DND132_1351.
- Links Tetrathionate and Thiosulfate. Tetrathionate + 2 e- <=> 2 Thiosulfate (R10150). Catalysed by tetrathionate reductase subunit A: DND132_3117; tetrathionate reductase subunit B: DND132_3115; tetrathionate reductase subunit C: DND132_3116.

## Modules complete in this genome
- Cysteine biosynthesis, serine => cysteine (M00021)
